Organism: Homo sapiens
Category: Metabolite Pathway / Metabolic

## Reactions and transport
1. NADH + Dihydroxyacetone phosphate + Hydrogen Ion => NAD + Glycerol 3-phosphate; catalysed by Glycerol-3-phosphate dehydrogenase [NAD(+)], cytoplasmic (GPD1)
2. Eicosanoyl-CoA + Glycerol 3-phosphate => Coenzyme A + LPA(20:0/0:0); catalysed by Glycerol-3-phosphate acyltransferase 1, mitochondrial (GPAM)
3. LPA(20:0/0:0) + Arachidonyl-CoA => Coenzyme A + PA(20:0/20:4(5Z,8Z,11Z,14Z)); catalysed by 1-acyl-sn-glycerol-3-phosphate acyltransferase alpha (AGPAT1)
4. Water + PA(20:0/20:4(5Z,8Z,11Z,14Z)) => DG(20:0/20:4(5Z,8Z,11Z,14Z)/0:0) + Phosphate; catalysed by Phosphatidate phosphatase LPIN1 (LPIN1)
5. DG(20:0/20:4(5Z,8Z,11Z,14Z)/0:0) + Erucoyl-CoA => Coenzyme A + TG(20:0/20:4(5Z,8Z,11Z,14Z)/22:1(13Z)); catalysed by Diacylglycerol O-acyltransferase 1 (DGAT1)

## Linked pathways
Glycolysis via Dihydroxyacetone phosphate

## Proteins
Glycerol-3-phosphate acyltransferase 1, mitochondrial (GPAM, Q9HCL2); Glycerol-3-phosphate dehydrogenase [NAD(+)], cytoplasmic (GPD1, P21695); 1-acyl-sn-glycerol-3-phosphate acyltransferase alpha (AGPAT1, Q99943); Diacylglycerol O-acyltransferase 1 (DGAT1, O75907); Phosphatidate phosphatase LPIN1 (LPIN1, Q14693)

## Metabolites
Arachidonyl-CoA; Coenzyme A; DG(20:0/20:4(5Z,8Z,11Z,14Z)/0:0); Dihydroxyacetone phosphate; Eicosanoyl-CoA; Erucoyl-CoA; Glycerol 3-phosphate; Hydrogen Ion; LPA(20:0/0:0); NAD; NADH; PA(20:0/20:4(5Z,8Z,11Z,14Z)); Phosphate; TG(20:0/20:4(5Z,8Z,11Z,14Z)/22:1(13Z)); Water

## Summary
A triglyceride (TG, triacylglycerol, TAG, or triacylglyceride) is an ester derived from glycerol and three fatty acids. Triglycerides are the main constituents of body fat in humans and other animals, as well as vegetable fat. They are also present in the blood to enable the bidirectional transference of adipose fat and blood glucose from the liver, and are a major component of human skin oils. (Wikipedia) De novo biosynthesis of triglycerides is also known as the phosphatidic acid pathway, and it is mainly associated with the liver and adipose tissue. All membrane-localized enzymes are coloured dark green in the image. First, dihydroxyacetone phosphate (or glycerone phosphate) from glycolysis is used by the cytosolic enzyme glycerol-3-phosphate dehydrogenase [NAD(+)] to synthesize sn-glycerol 3-phosphate. Second, the mitochondrial outer membrane enzyme glycerol-3-phosphate acyltransferase esterifies an acyl-group to the sn-1 position of sn-glycerol 3-phosphate to form 1-acyl-sn-glycerol 3-phosphate (lysophosphatidic acid or LPA). The next three steps are localized to the endoplasmic reticulum membrane. The enzyme 1-acyl-sn-glycerol-3-phosphate acyltransferase converts LPA into phosphatidic acid (1,2-diacyl-sn-glycerol 3-phosphate) by esterifying an acyl-group to the sn-2 position of the glycerol backbone. Next, magnesium-dependent phosphatidate phosphatase catalyzes the conversion of phosphatidic acid into diacylglycerol. Last, the enzyme diacylglycerol O-acyltransferase synthesizes triacylglycerol from diacylglycerol and a fatty acyl-CoA.

## References
PMID 18238778, PMID 21873652, PMID 16214399, PMID 8944226, PMID 24549054, PMID 7772607, PMID 14702039, PMID 17974005

Pathway: De Novo Triacylglycerol Biosynthesis TG(20:0/20:4(5Z,8Z,11Z,14Z)/22:1(13Z)) (SMP0019258, PW020133)